1496.3080.PATRIC.KEGGprot.bhi (csbl/cdifficile_diet_interactions): Aminobenzoate degradation
Organism: an organism or community that the file does not name
4 reactions and 8 genes.
The model file names no subsystems; reactions are grouped by the subsystem or pathway that their identifiers have in BiGG, VMH, KEGG or MetaCyc, so a group may be only a fragment of its pathway.
Identifiers like fbt:D770_25305 are KEGG genes, often of other species, which seem to stand in for this genome's matching genes.

1. Acylamide aminohydrolase (rxn03869_c), EC 3.5.1.4
   Benzamide + H2O -> Benzoate + NH3  (cytosol)
   Genes: fbt:D770_25305 or vei:Veis_0353 or lagg:B0E33_10030

2. Nitrile aminohydrolase (rxn03870_c), EC 3.5.5.1
   Cyanobenzene + 2 H2O <-> NH3 + Benzoate  (cytosol)
   Genes: lrs:PX52LOC_04805 or cdf:CD630_28420

3. 3-hydroxy-5-oxohexanoyl-CoA:acetate CoA-transferase (rxn07623_c), EC 2.8.3.-, 2.8.3.8
   3-Hydroxy-5-oxohexanoate + Acetyl-CoA <-> 3-Hydroxy-5-oxohexanoyl-CoA + Acetate  (cytosol)
   Genes: cdc:CD196_2518 or cdf:CD630_26780

4. 4-Hydroxybenzoate Carboxy-Lyase (Phenol-Forming) (rxn00921_c), EC 4.1.1.61
   4-Hydroxybenzoate + H+ -> Phenol + CO2  (cytosol)
   Genes: din:Selin_2041